KBase model GCF_000412695.1: Biotin metabolism
Organism: Metapseudomonas resinovorans NBRC 106553
3 reactions and 4 genes.
The model file names no subsystems; reactions are grouped by the subsystem or pathway that their identifiers have in BiGG, VMH, KEGG or MetaCyc, so a group may be only a fragment of its pathway.

1. 6-Carboxyhexanoyl-CoA:L-alanine C-carboxyhexanoyltransferase (decarboxylating) (rxn02297_c0), EC 2.3.1.47
   L-Alanine + H+ + Pimeloyl-CoA => CoA + CO2 + 8-Amino-7-oxononanoate  (cytosol)
   Genes: PCA10_RS02335

2. S-Adenosyl-L-methionine:8-amino-7-oxononanoate aminotransferase (rxn02312_c0), EC 2.6.1.62
   S-Adenosyl-L-methionine + 8-Amino-7-oxononanoate <=> 7-8-Diaminononanoate + S-Adenosyl-4-methylthio-2-oxobutanoate  (cytosol)
   Genes: PCA10_RS01725 and PCA10_RS07495

3. 7,8-Diaminononanoate:carbon-dioxide cyclo-ligase (rxn02277_c0), EC 6.3.3.3
   ATP + CO2 + 7-8-Diaminononanoate => ADP + Phosphate + 3 H+ + Dethiobiotin  (cytosol)
   Genes: PCA10_RS02350